NAD metabolism in Staphylococcus aureus subsp aureus 21200
Subsystem of AGORA2 Staphylococcus aureus subsp aureus 21200, a genome-scale metabolic model of Staphylococcus aureus subsp aureus 21200, version 2.01. It holds 10 reactions and 8 genes.

1. NAD Kinase, EC 2.7.1.23
   ATP + Nicotinamide adenine dinucleotide → ADP + proton + Nicotinamide adenine dinucleotide phosphate  (cytosol)
   Genes: SA21200_RS15460

2. NAD kinase (dTTP), EC 2.7.1.23
   dTTP + Nicotinamide adenine dinucleotide → dTDP + proton + Nicotinamide adenine dinucleotide phosphate  (cytosol)
   Genes: SA21200_RS15460

3. Purine-Nucleoside Phosphorylase, EC 2.4.2.-, 2.4.2.1
   hydrogenphosphate + N-Ribosylnicotinamide ⇌ proton + Nicotinamide + alpha-D-Ribose 1-phosphate  (cytosol)
   Genes: SA21200_RS13370 or SA21200_RS10985

4. nicotinamidase, EC 3.5.1.19
   Water + Nicotinamide → Nicotinate + Ammonium  (cytosol)
   Genes: SA21200_RS07865

5. NAPRTase, EC 2.4.2.11
   proton + Nicotinate + 5-Phospho-alpha-D-ribose 1-diphosphate → Nicotinate D-ribonucleotide + Diphosphate  (cytosol)
   Genes: SA21200_RS07840

6. Nicotinate-Nucleotide Adenylyltransferase, EC 2.7.7.1, 2.7.7.18
   ATP + proton + Nicotinate D-ribonucleotide → Deamino-NAD+ + Diphosphate  (cytosol)
   Genes: 904730.3.456_4.peg

7. NAD synthase (nh3), EC 6.3.1.5, 6.3.5.1
   ATP + Deamino-NAD+ + Ammonium → AMP + proton + Nicotinamide adenine dinucleotide + Diphosphate  (cytosol)
   Genes: 904730.3.788.peg

8. Nicotinate-nucleotide dimethylbenzimidazole phosphoribosyltransferase, EC 2.4.2.21
   5,6-Dimethylbenzimidazole + Nicotinate D-ribonucleotide → N1-(5-Phospho-alpha-D-ribosyl)-5,6-dimethylbenzimidazole + proton + Nicotinate  (cytosol)

9. nucleotide phosphatase, EC 2.4.2.1
   proton + Nicotinate + alpha-D-Ribose 1-phosphate ⇌ Nicotinate D-ribonucleoside + hydrogenphosphate  (cytosol)
   Genes: SA21200_RS13370 or SA21200_RS10985

10. Nicotinate D-Ribonucleotide Phosphohydrolase, EC 3.1.3.-, 3.1.3.5
   Water + Nicotinate D-ribonucleotide → Nicotinate D-ribonucleoside + hydrogenphosphate  (cytosol)
   Genes: SA21200_RS10645

Genes: SA21200_RS15460, 904730.3.788.peg, SA21200_RS07840, SA21200_RS07865, 904730.3.456_4.peg, SA21200_RS13370, SA21200_RS10985, SA21200_RS10645